Pantothenate and CoA biosynthesis in Bifidobacterium dentium
Subsystem of 1689.18 (emmamglass/Bacterial_Pathogens_GENRE_Database), a genome-scale metabolic model of Bifidobacterium dentium. It holds 12 reactions and 12 genes.
The model file names no subsystems; reactions are grouped by the subsystem or pathway that their identifiers have in BiGG, VMH, KEGG or MetaCyc, so a group may be only a fragment of its pathway.
Identifiers like bde:BDP_0363 are KEGG genes, often of other species, which seem to stand in for this genome's matching genes.

- apo-ACP + CoA <-> Adenosine 3-5-bisphosphate + ACP in the cytosol. CoA:apo-[acyl-carrier-protein] pantetheinephosphotransferase (EC 2.7.8.-, 2.7.8.7), encoded by bde:BDP_0363.
- Pantetheine + ATP <-> Phosphopantetheine + ADP + H+ in the cytosol. ATP:pantothenate 4'-phosphotransferase (EC 2.7.1.33, 2.7.1.34), encoded by bde:BDP_0661.
- ATP + Phosphopantetheine -> PPi + Dephospho-CoA in the cytosol. Pantetheine-Phosphate Adenylyltransferase (EC 2.7.7.3), encoded by bde:BDP_0324.
- Dephospho-CoA + ATP -> ADP + CoA + H+ in the cytosol. Dephospho-Coa Kinase (EC 2.7.1.24), encoded by bdn:BBDE_0861.
- PAN + ATP <-> 4-phosphopantothenate + ADP + H+ in the cytosol. ATP:pantothenate 4'-phosphotransferase (EC 2.7.1.33), encoded by bde:BDP_0661.
- 4-phosphopantothenate + CTP + L-Cysteine -> PPi + CMP + 2 H+ + (R)-4'-Phosphopantothenoyl-L-cysteine in the cytosol. (R)-4'-Phosphopantothenate:L-Cysteine Ligase (EC 6.3.2.5), encoded by bde:BDP_0662.
- N-Pantothenoylcysteine + ATP <-> (R)-4'-Phosphopantothenoyl-L-cysteine + ADP + H+ in the cytosol. ATP:pantothenate 4'-phosphotransferase (EC 2.7.1.33), encoded by bde:BDP_0661.
- (R)-4'-Phosphopantothenoyl-L-cysteine + H+ -> CO2 + Phosphopantetheine in the cytosol. N-[(R)-4'-Phosphopantothenoyl]-L-cysteine carboxy-lyase (EC 4.1.1.36), encoded by bde:BDP_0662.
- Pantoate + NADP <-> 2-Dehydropantoate + NADPH + H+ in the cytosol. (R)-Pantoate:NADP+ 2-oxidoreductase (EC 1.1.1.169), encoded by bde:BDP_0691.
- 2 Pyruvate + H+ -> CO2 + ALCTT in the cytosol. Acetolactate Synthase (EC 2.2.1.6), encoded by bde:BDP_2270 or bde:BDP_0319 or bde:BDP_0318.
- ALCTT + NADPH + H+ <-> 2,3-Dihydroxy-isovalerate + NADP in the cytosol. 2,3-Dihydroxy-3-Methylbutanoate:Nadp+ Oxidoreductase (Isomerizing) (EC 1.1.1.86), encoded by bde:BDP_0119 or bde:BDP_0118.
- 2,3-Dihydroxy-isovalerate -> H2O + 3-Methyl-2-oxobutanoate in the cytosol. 2,3-Dihydroxy-3-methylbutanoate hydro-lyase (EC 4.2.1.9), encoded by bde:BDP_0744.